Purine conversions in an organism or community that the file does not name
Subsystem of AAA027D23Balanced (celawson87/reverseEcology), a genome-scale metabolic model of an organism or community that the file does not name. It holds 9 reactions and 5 genes.

1. GMP:pyrophosphate phosphoribosyltransferase (rxn00915), EC 2.4.2.7, 2.4.2.8, 2.4.2.22
   PPi + GMP → Guanine + PRPP  (cytoplasm)
   Genes: kb|g.236157.CDS.1073

2. Guanosine ribohydrolase (rxn01226), EC 3.2.2.1, 3.2.2.8
   H2O + Guanosine ⇌ Guanine + D-Ribose  (cytoplasm)
   Genes: kb|g.236157.CDS.169

3. Adenosine ribohydrolase (rxn00927), EC 3.2.2.1, 3.2.2.7, 3.2.2.8
   H2O + Adenosine ⇌ D-Ribose + Adenine  (cytoplasm)
   Genes: kb|g.236157.CDS.169

4. Inosine ribohydrolase (rxn01299), EC 3.2.2.1, 3.2.2.2, 3.2.2.8
   H2O + Inosine ⇌ D-Ribose + HYXN  (cytoplasm)
   Genes: kb|g.236157.CDS.169

5. Xanthosine ribohydrolase (rxn01545), EC 3.2.2.1, 3.2.2.8
   H2O + Xanthosine ⇌ XAN + D-Ribose  (cytoplasm)
   Genes: kb|g.236157.CDS.169

6. IMP:pyrophosphate phosphoribosyltransferase (rxn00836), EC 2.4.2.8
   PPi + IMP → PRPP + HYXN  (cytoplasm)
   Genes: kb|g.236157.CDS.1073

7. IMP:NAD+ oxidoreductase (rxn00834), EC 1.1.1.205
   NAD + H2O + IMP ⇌ H+ + NADH + XMP  (cytoplasm)
   Genes: kb|g.236157.CDS.438 or kb|g.236157.CDS.437

8. XMP:pyrophosphate phosphoribosyltransferase (rxn01544), EC 2.4.2.22, 2.4.2.8
   PPi + XMP → XAN + PRPP  (cytoplasm)
   Genes: kb|g.236157.CDS.1073

9. dGTP triphosphohydrolase (rxn01352), EC 3.1.5.1
   H2O + dGTP ⇌ H+ + Deoxyguanosine + Triphosphate  (cytoplasm)
   Genes: kb|g.236157.CDS.700